Pinene, camphor and geraniol degradation - Nocardioides sp. Arc9.136
KEGG pathway nocr00907
Organism: Nocardioides sp. Arc9.136 (Prokaryotes > Bacteria > Actinomycetota > Nocardioides)
Genes are placed on KEGG's reference pathway by orthology. The organism may not use every step.
Only part of this genome's gene assignments is listed here.
Class: Metabolism > Metabolism of terpenoids and polyketides

Reactions
- 3-Hydroxy-3-(4-methylpent-3-en-1-yl)glutaryl-CoA => 7-Methyl-3-oxo-6-octenoyl-CoA. 3-Hydroxy-3-(4-methylpent-3-en-1-yl)glutaryl-CoA <=> 7-Methyl-3-oxo-6-octenoyl-CoA + Acetate (R08090, EC 4.1.3.4). Catalysed by hydroxymethylglutaryl-CoA lyase: OSR43_00435.
- 7-Methyl-3-oxo-6-octenoyl-CoA => 5-Methylhex-4-enoyl-CoA. 7-Methyl-3-oxo-6-octenoyl-CoA + CoA <=> 5-Methylhex-4-enoyl-CoA + Acetyl-CoA (R08091, EC 2.3.1.16). Catalysed by acetyl-CoA acyltransferase: OSR43_09645, OSR43_09695.
- (2E)-5-Methylhexa-2,4-dienoyl-CoA => 3-Hydroxy-5-methylhex-4-enoyl-CoA. (2E)-5-Methylhexa-2,4-dienoyl-CoA + H2O <=> 3-Hydroxy-5-methylhex-4-enoyl-CoA (R08093, EC 4.2.1.17). Catalysed by enoyl-CoA hydratase: OSR43_13480, OSR43_15760; 3-hydroxyacyl-CoA dehydrogenase / enoyl-CoA hydratase / 3-hydroxybutyryl-CoA epimerase: OSR43_20540.
- 3-Hydroxy-5-methylhex-4-enoyl-CoA => 5-Methyl-3-oxo-4-hexenoyl-CoA. 3-Hydroxy-5-methylhex-4-enoyl-CoA + NAD+ <=> 5-Methyl-3-oxo-4-hexenoyl-CoA + NADH + H+ (R08094, EC 1.1.1.35). Catalysed by 3-hydroxyacyl-CoA dehydrogenase / enoyl-CoA hydratase / 3-hydroxybutyryl-CoA epimerase: OSR43_20540.
- 5-Methyl-3-oxo-4-hexenoyl-CoA => 3-Methylcrotonyl-CoA. 5-Methyl-3-oxo-4-hexenoyl-CoA + CoA <=> 3-Methylcrotonyl-CoA + Acetyl-CoA (R08095, EC 2.3.1.16). Catalysed by acetyl-CoA acyltransferase: OSR43_09645, OSR43_09695.
- cis-2-Methyl-5-isopropylhexa-2,5-dienoyl-CoA => 3-Hydroxy-2,6-dimethyl-5-methylene-heptanoyl-CoA. cis-2-Methyl-5-isopropylhexa-2,5-dienoyl-CoA + H2O <=> 3-Hydroxy-2,6-dimethyl-5-methylene-heptanoyl-CoA (R06411, EC 4.2.1.17). Catalysed by enoyl-CoA hydratase: OSR43_13480, OSR43_15760; 3-hydroxyacyl-CoA dehydrogenase / enoyl-CoA hydratase / 3-hydroxybutyryl-CoA epimerase: OSR43_20540.
- trans-2-Methyl-5-isopropylhexa-2,5-dienoyl-CoA => 3-Hydroxy-2,6-dimethyl-5-methylene-heptanoyl-CoA. trans-2-Methyl-5-isopropylhexa-2,5-dienoyl-CoA + H2O <=> 3-Hydroxy-2,6-dimethyl-5-methylene-heptanoyl-CoA (R06412, EC 4.2.1.17). Catalysed by enoyl-CoA hydratase: OSR43_13480, OSR43_15760; 3-hydroxyacyl-CoA dehydrogenase / enoyl-CoA hydratase / 3-hydroxybutyryl-CoA epimerase: OSR43_20540.
